# Cornified envelope formation - Sphingobium sp. YBL2
KEGG pathway syb04382
Organism: Sphingobium sp. YBL2 (Prokaryotes > Bacteria > Alphaproteobacteria > Sphingobium)
Derived from the reference map by orthology, which does not show that the pathway is active here.
Only part of this genome's gene assignments is listed here.
Class: Organismal Systems > Development and regeneration

[Genes]
TZ53_00835: 8-amino-7-oxononanoate synthase [K00654; EC 2.3.1.50]
TZ53_08135: histidine ammonia-lyase [K01745; EC 4.3.1.3]
